Generated by homology with MetaCyc database (JunGeng/Microbiota-D3): purine nucleobases degradation I (anaerobic)
Organism: Dorea longicatena DSM 13814
3 reactions and 6 genes.

- acetate + ATP <-> acetyl phosphate + ADP in the system. acetate kinase (EC 2.7.2.1), encoded by NQ508_RS06545. Rhea 11355; KEGG R00315.
- glycine + H+ + phosphate + Red-Thioredoxin -> acetyl phosphate + ammonium + Ox-Thioredoxin + H2O in the system. glycine reductase (EC 1.21.4.2), encoded by grdD or grdC or grdB. Rhea 12234; KEGG R07226.
- 5-10-METHENYL-THF-GLU-N + H2O <-> FORMYL-THF-GLU-N + H+ in the system. methenyl tetrahydrofolate cyclohydrolase;methenyltetrahydrofolate cyclohydrolase;5,10-methenyltetrahydrofolate 5-hydrolase (decyclizing);5,10-methenyl-tetrahydropteroyl-[gamma-Glu] 5-hydrolase (decyclizing) (EC 3.5.4.9), encoded by NQ508_RS10190 or NQ508_RS10185. Rhea 23703; KEGG R01655.